Generic genome-scale metabolic model of Homo sapiens (QuantitativeBiology/ai-hackathon-humangem): Propanoate metabolism
Organism: Homo sapiens
25 reactions and 31 genes.

1. 3-Hydroxypropionate Dehydrogenase (MAR00044), EC 1.1.1.59
   hydracrylate + NAD+ <-> 3-oxopropanoate + H+ + NADH  (cytosol)
   Evidence: PMID 4507604

2. Propanoate:CoA ligase (AMP-forming) (MAR00153), EC 6.2.1.17, 6.2.1.1, 3.1.2.2
   ATP + CoA + propanoate -> AMP + PPi + propanoyl-CoA  (cytosol)
   Genes: ACSS3 or ACSS2 or ACSS1
   Evidence: PMID 11013297, 11013297, 10843999, 11150295, 1924964, 2009071, 7341659

3. Propionyladenylate:CoA propionyltransferase (MAR04331), EC 6.2.1.17, 6.2.1.1
   AMP + H+ + propanoyl-CoA <-> CoA + propinol adenylate  (cytosol)
   Genes: ACSS3 or ACSS2 or ACSS1
   Evidence: PMID 10843999, 1924964, 2009071, 2884217, 7341659

4. OAA to 2-methylcitrate conversion (MAR08078)
   H2O + OAA + propanoyl-CoA -> 2-methylcitrate + CoA + H+  (cytosol)

5. Propanoate:CoA ligase (AMP-forming) (MAR03797), EC 6.2.1.17
   ATP + CoA + propanoate -> AMP + PPi + propanoyl-CoA  (mitochondria)
   Genes: ACSS3 or ACSS2 or ACSS1
   Evidence: PMID 10843999, 11150295, 1924964, 2009071, 7341659

6. medium-chain acyl-CoA dehydrogenase (propanoyl-CoA) (MAR03212), EC 1.3.8.7, 1.3.8.8, 1.3.8.9
   FAD + propanoyl-CoA -> acrylyl-CoA + FADH2  (mitochondria)
   Genes: ACADS or ACADSB
   Evidence: PMID 10502673, 3597357, 4062874

7. Formation of 2-Methyl-3-Oxo-Valeryl Coa (MAR11486), EC 2.3.1.9
   2 propanoyl-CoA <-> CoA + 2-methyl-3-oxo-valeryl-CoA  (mitochondria)
   Genes: ACAT1

8. Formation of 2-Methyl-3-Oxo-Valerate (MAR11487)
   H2O + 2-methyl-3-oxo-valeryl-CoA -> CoA + H+ + 2-Methyl-3-Oxo-Valerate  (mitochondria)

9. malonyl-CoA carboxy-lyase (acetyl-CoA-forming) (MAR04105), EC 4.1.1.9
   H+ + malonyl-CoA -> acetyl-CoA + CO2  (cytosol)
   Genes: MLYCD
   Evidence: PMID 101148, 10455107, 15003260, 4180063, 4731972, 5578610, 9869665

10. malonyl-CoA carboxy-lyase (acetyl-CoA-forming) (MAR04106), EC 4.1.1.9
   H+ + malonyl-CoA -> acetyl-CoA + CO2  (mitochondria)
   Genes: MLYCD
   Evidence: PMID 101148, 10455107, 15003260, 4180063, 4731972, 5578610, 9869665

11. malonyl-CoA carboxy-lyase (acetyl-CoA-forming) (MAR04107), EC 4.1.1.9
   H+ + malonyl-CoA -> acetyl-CoA + CO2  (peroxisome)
   Genes: MLYCD
   Evidence: PMID 101148, 10455107, 15003260, 4180063, 4731972, 5578610, 9869665

12. ATP:propanoate adenylyltransferase (MAR04459), EC 6.2.1.1, 6.2.1.17
   ATP + H+ + propanoate -> PPi + propinol adenylate  (cytosol)
   Genes: ACSS3 or ACSS2 or ACSS1
   Evidence: PMID 10843999, 1924964, 2009071, 2884217, 7341659

13. ATP:propanoate adenylyltransferase (MAR04460), EC 6.2.1.1, 6.2.1.17
   ATP + H+ + propanoate -> PPi + propinol adenylate  (mitochondria)
   Genes: ACSS3 or ACSS2 or ACSS1
   Evidence: PMID 10843999, 1924964, 2009071, 2884217, 7341659

14. Acetoacetate carboxy-lyase (acetone-forming) (MAR04464)
   acetoacetate + H+ -> acetone + CO2  (mitochondria)
   Evidence: PMID 4076528, 4624981, 963888, 12726989
   Note: Acetoacetate decarboxylates non-enzymatically; no mammalian acetoacetate decarboxylase gene is known (PMID:12726989). A weak activity attributed to serum albumin was reported (PMID:4624981, PMID:963888).

15. 3-hydroxyisobutyryl-CoA hydrolase (3-hydroxypropionyl-CoA) (MAR04741), EC 3.1.2.4
   3-hydroxypropionyl-CoA + H2O -> CoA + H+ + hydracrylate  (mitochondria)
   Genes: HIBCH
   Evidence: PMID 10989434, 8188708, 8824301

16. 3-hydroxypropanoate:NAD+ oxidoreductase (MAR04497), EC 1.1.1.59
   hydracrylate + NAD+ -> 3-oxopropanoate + H+ + NADH  (mitochondria)
   Evidence: PMID 13672942

17. 3-Oxopropanoate:NAD+ oxidoreductase (decarboxylating, CoA-acetylating) (MAR04282), EC 1.2.1.18, 1.2.1.27
   3-oxopropanoate + CoA + NAD+ -> acetyl-CoA + CO2 + NADH  (mitochondria)
   Genes: ALDH6A1
   Evidence: PMID 10989432, 1527093, 2768248, 4285894

18. 3-oxopropionyl-CoA:NAD+ oxidoreductase (MAR09803)
   2 H+ + malonyl-CoA + NADPH <-> H2O + NADP+ + 3-oxopropionyl-CoA  (mitochondria)

19. 3-hydroxypropionyl-CoA:NADP+ oxidoreductase (MAR09804), EC 1.1.1.-
   3-hydroxypropionyl-CoA + NADP+ <-> H+ + NADPH + 3-oxopropionyl-CoA  (mitochondria)
   Genes: DHRS2 or HTATIP2 or MDH1B or RDH12 or CBR4 or CTBP1 or BDH2 or HSD11B1L or SDR9C7 or SDR42E2 or SDR42E1 or WWOX or ADH5 or AKR1B10 or HSD17B11 or AKR1C4 or HSD17B8 or AKR1B15 or RDH14

20. acetate-CoA ligase (adp-forming) (MAR11394), EC 6.2.1.13
   ATP + CoA + propanoate -> ADP + Pi + propanoyl-CoA  (cytosol)
   Genes: ACSS2
   Evidence: PMID 10843999

21. 2-Methylisocitrate Dehydratase (MAR11429), EC 4.2.1.99
   H2O + (Z)-But-2-Ene-1,2,3-Tricarboxylate <-> (2S,3R)-3-Hydroxybutane-1,2,3-Tricarboxylate  (cytosol)
   Evidence: PMID 7675781, 856801

22. Formation of 2-Methyl-3-Hydroxy-Valerate (MAR11489)
   H+ + NADH + 2-Methyl-3-Oxo-Valerate <-> NAD+ + 2-Methyl-3-Hydroxy-Valerate  (cytosol)

23. branched chain keto acid dehydrogenase E1 (2-oxobutyrate) (MAR03800), EC 1.2.4.4
   2-oxobutyrate + H+ + thiamin-PP -> CO2 + 2-(1-hydroxypropyl)thiamine diphosphate  (mitochondria)
   Genes: BCKDHA and BCKDHB
   Evidence: PMID 2649080, 283398, 3718468, 9381974

24. lipoamide to thiamin-PP conversion (MAR20177), EC 1.2.4.4
   lipoamide + 2-(1-hydroxypropyl)thiamine diphosphate -> thiamin-PP + S-propanoyldihydrolipoamide  (mitochondria)
   Genes: BCKDHA and BCKDHB and DBT
   Evidence: PMID 29752936

25. propanoyl-CoA:enzyme N6-(dihydrolipoyl)lysine S-propanoyltransferase (MAR20178), EC 1.2.4.4
   CoA + S-propanoyldihydrolipoamide -> dihydrolipoamide + propanoyl-CoA  (mitochondria)
   Genes: DBT
   Evidence: PMID 3718468

Genes: ACSS3, ACSS2, ACSS1, ACADS, ACADSB, BCKDHA, BCKDHB, MLYCD, ALDH6A1, HIBCH, DHRS2, HTATIP2, MDH1B, RDH12, CBR4, CTBP1, BDH2, HSD11B1L, SDR9C7, SDR42E2, SDR42E1, WWOX, ADH5, AKR1B10, HSD17B11, AKR1C4, HSD17B8, AKR1B15, RDH14, ACAT1, DBT